Pathway: Citrate cycle (TCA cycle) - Campylobacter fetus subsp. venerealis cfvi03/293
KEGG pathway cfv00020
Organism: Campylobacter fetus subsp. venerealis cfvi03/293 (Prokaryotes > Bacteria > Campylobacterota > Campylobacter)
The steps and any description are KEGG's general ones. This genome's genes are matched to them by orthology.
Class: Metabolism > Carbohydrate metabolism

Citrate cycle, first carbon oxidation, oxaloacetate => 2-oxoglutarate (module M00010, complete in this genome)
1) Oxaloacetate + Acetyl-CoA <=> Citrate. Citrate + CoA <=> Acetyl-CoA + H2O + Oxaloacetate (R00351, EC 2.3.3.1). Catalysed by citrate synthase: gltA (CFVI03293_0179).
2) Citrate <=> Isocitrate. Citrate <=> cis-Aconitate + H2O (R01325, EC 4.2.1.3). Catalysed by aconitate hydratase 2 / 2-methylisocitrate dehydratase: acnB (CFVI03293_0762). Then: Isocitrate <=> cis-Aconitate + H2O (R01900, EC 4.2.1.3). Catalysed by aconitate hydratase 2 / 2-methylisocitrate dehydratase: acnB. Alternatively: Citrate <=> Isocitrate (R01324, EC 4.2.1.3). Catalysed by aconitate hydratase 2 / 2-methylisocitrate dehydratase: acnB.
3) Isocitrate => 2-Oxoglutarate. Isocitrate + NADP+ <=> Oxalosuccinate + NADPH + H+ (R01899, EC 1.1.1.42). Catalysed by isocitrate dehydrogenase: icd (CFVI03293_0841). Then: Oxalosuccinate <=> 2-Oxoglutarate + CO2 (R00268, EC 1.1.1.42). Catalysed by isocitrate dehydrogenase: icd. Alternatively: Isocitrate + NADP+ <=> 2-Oxoglutarate + CO2 + NADPH + H+ (R00267, EC 1.1.1.42). Catalysed by isocitrate dehydrogenase: icd.

Citrate cycle (TCA cycle, Krebs cycle) (module M00009, partly present)
1) Acetyl-CoA + Oxaloacetate <=> Citrate. Reaction R00351 (gltA), as in step 1 of module M00010.
2) Citrate <=> Isocitrate. Reaction R01325 (acnB), as in step 2 of module M00010. Then: Reaction R01900 (acnB), as in step 2 of module M00010. Alternatively: Reaction R01324 (acnB), as in step 2 of module M00010.
3) Isocitrate => 2-Oxoglutarate. Reaction R01899 (icd), as in step 3 of module M00010. Then: Reaction R00268 (icd), as in step 3 of module M00010. Alternatively: Reaction R00267 (icd), as in step 3 of module M00010.
4) 2-Oxoglutarate + Enzyme N6-(lipoyl)lysine => [Dihydrolipoyllysine-residue succinyltransferase] S-succinyldihydrolipoyllysine. Reaction R00621 then R03316 or R01700. No gene is listed for this step.
5) [Dihydrolipoyllysine-residue succinyltransferase] S-succinyldihydrolipoyllysine <=> Succinyl-CoA + Enzyme N6-(dihydrolipoyl)lysine. Reaction R02570. No gene is listed for this step.
6) Enzyme N6-(dihydrolipoyl)lysine <=> Enzyme N6-(lipoyl)lysine. Reaction R07618. No gene is listed for this step.
* Alternative to steps 4-5: 2-Oxoglutarate <=> Succinyl-CoA. 2 Reduced ferredoxin + Succinyl-CoA + CO2 + 2 H+ <=> 2 Oxidized ferredoxin + 2-Oxoglutarate + CoA (R01197, EC 1.2.7.11, 1.2.7.3). Catalysed by 2-oxoglutarate/2-oxoacid ferredoxin oxidoreductase subunit alpha: oorA (CFVI03293_0846); 2-oxoglutarate/2-oxoacid ferredoxin oxidoreductase subunit beta: oorB (CFVI03293_0847); 2-oxoglutarate ferredoxin oxidoreductase subunit delta: oorD (CFVI03293_0845); 2-oxoglutarate ferredoxin oxidoreductase subunit gamma: oorC (CFVI03293_0848).
7) Succinyl-CoA <=> Succinate. ATP + Succinate + CoA <=> ADP + Orthophosphate + Succinyl-CoA (R00405, EC 6.2.1.5). Catalysed by succinyl-CoA synthetase alpha subunit: sucD (CFVI03293_0844); succinyl-CoA synthetase beta subunit: sucC (CFVI03293_0843).
8) Succinate <=> Fumarate. Quinone + Succinate <=> Hydroquinone + Fumarate (R02164, EC 1.3.5.1). Catalysed by succinate dehydrogenase flavoprotein subunit: frdA (CFVI03293_0413); succinate dehydrogenase iron-sulfur subunit: frdB (CFVI03293_0412); succinate dehydrogenase subunit C: frdC (CFVI03293_0414).
9) Fumarate <=> (S)-Malate. (S)-Malate <=> Fumarate + H2O (R01082, EC 4.2.1.2). Catalysed by fumarate hydratase, class II: fumC (CFVI03293_0792).
10) (S)-Malate => Oxaloacetate. (S)-Malate + NAD+ <=> Oxaloacetate + NADH + H+ (R00342, EC 1.1.1.37). Catalysed by malate dehydrogenase: mdh (CFVI03293_0842). Alternatively: (S)-Malate + Quinone <=> Oxaloacetate + Hydroquinone (R00361, EC 1.1.5.4). Catalysed by malate dehydrogenase (quinone): mqo (CFVI03293_0624).

Further reactions
* Pyruvate <=> Acetyl-CoA. 2 Reduced ferredoxin + Acetyl-CoA + CO2 + 2 H+ <=> 2 Oxidized ferredoxin + Pyruvate + CoA (R01196, EC 1.2.7.1, 1.2.7.11). Catalysed by 2-oxoglutarate/2-oxoacid ferredoxin oxidoreductase subunit alpha: oorA; 2-oxoglutarate/2-oxoacid ferredoxin oxidoreductase subunit beta: oorB; pyruvate-ferredoxin/flavodoxin oxidoreductase: por (CFVI03293_0390).
* Oxaloacetate => Phosphoenolpyruvate. ATP + Oxaloacetate <=> ADP + Phosphoenolpyruvate + CO2 (R00341, EC 4.1.1.49). Catalysed by phosphoenolpyruvate carboxykinase (ATP): pckA (CFVI03293_1344).
* Pyruvate => Oxaloacetate. ATP + Pyruvate + HCO3- <=> ADP + Orthophosphate + Oxaloacetate (R00344, EC 6.4.1.1). Catalysed by pyruvate carboxylase subunit A: pycA (CFVI03293_0644); pyruvate carboxylase subunit B: pycB (CFVI03293_1343).

Modules complete in this genome
* Citrate cycle, first carbon oxidation, oxaloacetate => 2-oxoglutarate (M00010)
* Gluconeogenesis, oxaloacetate => fructose-6P (M00003)
* Pyruvate oxidation, pyruvate => acetyl-CoA (M00307)
